Pathway: Microbial metabolism in diverse environments - Rhodococcus sp. H-CA8f (part 1 of 3)
KEGG pathway rhoh01120
Organism: Rhodococcus sp. H-CA8f (Prokaryotes > Bacteria > Actinomycetota > Rhodococcus)
Genes are placed on KEGG's reference pathway by orthology. The organism may not use every step.
Only part of this genome's gene assignments is listed here.
Class: Pathway map

Pentose phosphate pathway (Pentose phosphate cycle) (module M00004, complete in this genome)
1. beta-D-Glucose 6-phosphate <=> D-Glucono-1,5-lactone 6-phosphate. beta-D-Glucose 6-phosphate + NADP+ <=> D-Glucono-1,5-lactone 6-phosphate + NADPH + H+ (R02736, EC 1.1.1.363, 1.1.1.49). Catalysed by glucose-6-phosphate 1-dehydrogenase: CPI83_14850. Alternatively: beta-D-Glucose 6-phosphate + NAD+ <=> D-Glucono-1,5-lactone 6-phosphate + NADH + H+ (R10907, EC 1.1.1.363). Catalysed by glucose-6-phosphate 1-dehydrogenase: CPI83_14850.
2. D-Glucono-1,5-lactone 6-phosphate <=> 6-Phospho-D-gluconate. D-Glucono-1,5-lactone 6-phosphate + H2O <=> 6-Phospho-D-gluconate (R02035, EC 3.1.1.31). Catalysed by 6-phosphogluconolactonase: pgl (CPI83_14860).
3. 6-Phospho-D-gluconate <=> D-Ribulose 5-phosphate. 6-Phospho-D-gluconate + NADP+ <=> D-Ribulose 5-phosphate + CO2 + NADPH + H+ (R01528, EC 1.1.1.44). Catalysed by 6-phosphogluconate dehydrogenase: gnd (CPI83_00115), CPI83_14560. Alternatively: 6-Phospho-D-gluconate + NAD+ <=> D-Ribulose 5-phosphate + CO2 + NADH + H+ (R10221, EC 1.1.1.343). Catalysed by 6-phosphogluconate dehydrogenase: gnd, CPI83_14560.
4. D-Ribulose 5-phosphate <=> D-Xylulose 5-phosphate (R01529, EC 5.1.3.1). Catalysed by ribulose-phosphate 3-epimerase: rpe (CPI83_14970).
5. From the product of step 3: D-Ribulose 5-phosphate <=> D-Ribose 5-phosphate. D-Ribose 5-phosphate <=> D-Ribulose 5-phosphate (R01056, EC 5.3.1.6). Catalysed by ribose 5-phosphate isomerase B: CPI83_11130.
6. D-Ribose 5-phosphate + D-Xylulose 5-phosphate <=> Sedoheptulose 7-phosphate + D-Glyceraldehyde 3-phosphate. Sedoheptulose 7-phosphate + D-Glyceraldehyde 3-phosphate <=> D-Ribose 5-phosphate + D-Xylulose 5-phosphate (R01641, EC 2.2.1.1). Catalysed by transketolase: CPI83_14840.
7. Sedoheptulose 7-phosphate + D-Glyceraldehyde 3-phosphate <=> D-Erythrose 4-phosphate + D-Fructose 6-phosphate (R08575, EC 2.2.1.2). Catalysed by transaldolase: tal (CPI83_14845).
8. D-Erythrose 4-phosphate + D-Xylulose 5-phosphate <=> D-Fructose 6-phosphate + D-Glyceraldehyde 3-phosphate. D-Fructose 6-phosphate + D-Glyceraldehyde 3-phosphate <=> D-Erythrose 4-phosphate + D-Xylulose 5-phosphate (R01067, EC 2.2.1.1). Catalysed by transketolase: CPI83_14840.
9. D-Fructose 6-phosphate <=> alpha-D-Glucose 6-phosphate. alpha-D-Glucose 6-phosphate <=> D-Fructose 6-phosphate (R13199, EC 5.3.1.9). Catalysed by glucose-6-phosphate isomerase: CPI83_08060.
10. alpha-D-Glucose 6-phosphate <=> beta-D-Glucose 6-phosphate (R02739, EC 5.3.1.9). Catalysed by glucose-6-phosphate isomerase: CPI83_08060.

Trans-cinnamate degradation, trans-cinnamate => acetyl-CoA (module M00545, complete in this genome)
1. trans-Cinnamate <=> cis-3-(3-Carboxyethenyl)-3,5-cyclohexadiene-1,2-diol. trans-Cinnamate + Oxygen + NADH + H+ <=> cis-3-(3-Carboxyethenyl)-3,5-cyclohexadiene-1,2-diol + NAD+ (R06783, EC 1.14.12.19). Catalysed by 3-phenylpropionate/trans-cinnamate dioxygenase ferredoxin reductase component: CPI83_11115, CPI83_25090.
2. cis-3-(3-Carboxyethenyl)-3,5-cyclohexadiene-1,2-diol <=> trans-2,3-Dihydroxycinnamate. Reaction R06785.
3. From the substrate of step 1: trans-Cinnamate => trans-3-Hydroxycinnamate. Reaction R06781.
4. trans-3-Hydroxycinnamate <=> trans-2,3-Dihydroxycinnamate. trans-3-Hydroxycinnamate + Oxygen + NADH + H+ <=> trans-2,3-Dihydroxycinnamate + H2O + NAD+ (R06787, EC 1.14.13.127). Catalysed by 3-(3-hydroxy-phenyl)propionate hydroxylase: CPI83_10535.
5. trans-2,3-Dihydroxycinnamate <=> 2-Hydroxy-6-ketononatrienedioate. trans-2,3-Dihydroxycinnamate + Oxygen <=> 2-Hydroxy-6-ketononatrienedioate (R06788, EC 1.13.11.16). Catalysed by 2,3-dihydroxyphenylpropionate 1,2-dioxygenase: CPI83_27225.
6. 2-Hydroxy-6-ketononatrienedioate <=> 2-Hydroxy-2,4-pentadienoate. 2-Hydroxy-6-ketononatrienedioate + H2O <=> 2-Hydroxy-2,4-pentadienoate + Fumarate (R06789, EC 3.7.1.14). Catalysed by 2-hydroxy-6-oxonona-2,4-dienedioate hydrolase: CPI83_27220, CPI83_27250.
7. 2-Hydroxy-2,4-pentadienoate <=> 4-Hydroxy-2-oxopentanoate. 2-Hydroxy-2,4-pentadienoate + H2O <=> 4-Hydroxy-2-oxopentanoate (R02601, EC 4.2.1.80). Catalysed by 2-keto-4-pentenoate hydratase: CPI83_01370, CPI83_25145.
8. 4-Hydroxy-2-oxopentanoate <=> Acetaldehyde. Acetaldehyde + Pyruvate <=> 4-Hydroxy-2-oxopentanoate (R00750, EC 4.1.3.39). Catalysed by 4-hydroxy 2-oxovalerate aldolase: dmpG (CPI83_01360), dmpG (CPI83_25135).
9. Acetaldehyde <=> Acetyl-CoA. Acetaldehyde + CoA + NAD+ <=> Acetyl-CoA + NADH + H+ (R00228, EC 1.2.1.10). Catalysed by acetaldehyde dehydrogenase: CPI83_01365, CPI83_25140.

Methylcitrate cycle (module M00982, complete in this genome)
1. Oxaloacetate + Propanoyl-CoA <=> 2-Methylcitrate. 2-Methylcitrate + CoA <=> Propanoyl-CoA + Oxaloacetate + H2O (R00931, EC 2.3.3.5). Catalysed by 2-methylcitrate synthase: CPI83_05120.
2. 2-Methylcitrate <=> 2-Methyl-trans-aconitate. Reaction R11263.
3. 2-Methyl-trans-aconitate <=> (Z)-But-2-ene-1,2,3-tricarboxylate. Reaction R11264.
Alternative to steps 2-3: 2-Methylcitrate <=> (Z)-But-2-ene-1,2,3-tricarboxylate. 2-Methylcitrate <=> (Z)-But-2-ene-1,2,3-tricarboxylate + H2O (R04424, EC 4.2.1.79). Catalysed by 2-methylcitrate dehydratase: CPI83_05110.
4. (Z)-But-2-ene-1,2,3-tricarboxylate <=> (2S,3R)-3-Hydroxybutane-1,2,3-tricarboxylate. (2S,3R)-3-Hydroxybutane-1,2,3-tricarboxylate <=> (Z)-But-2-ene-1,2,3-tricarboxylate + H2O (R04425, EC 4.2.1.99). Catalysed by aconitate hydratase A / 2-methylisocitrate dehydratase: acnA (CPI83_14725).
5. (2S,3R)-3-Hydroxybutane-1,2,3-tricarboxylate <=> Succinate. (2S,3R)-3-Hydroxybutane-1,2,3-tricarboxylate <=> Pyruvate + Succinate (R00409, EC 4.1.3.30). Catalysed by isocitrate/methylisocitrate lyase: CPI83_21310; methylisocitrate lyase: prpB (CPI83_05115).
6. Succinate <=> Fumarate. Quinone + Succinate <=> Hydroquinone + Fumarate (R02164, EC 1.3.5.1). Catalysed by succinate dehydrogenase flavoprotein subunit: sdhA (CPI83_02555), CPI83_19005; succinate dehydrogenase iron-sulfur subunit: CPI83_02550, CPI83_19010.
7. Fumarate <=> (S)-Malate. (S)-Malate <=> Fumarate + H2O (R01082, EC 4.2.1.2). Catalysed by fumarate hydratase, class I: CPI83_09210; fumarate hydratase, class II: aspA (CPI83_09070).
8. (S)-Malate <=> Oxaloacetate. (S)-Malate + NAD+ <=> Oxaloacetate + NADH + H+ (R00342, EC 1.1.1.37). Catalysed by malate dehydrogenase: CPI83_15385. Alternatively: (S)-Malate + Quinone <=> Oxaloacetate + Hydroquinone (R00361, EC 1.1.5.4). Catalysed by malate dehydrogenase (quinone): CPI83_16860.

Ectoine biosynthesis, aspartate => ectoine (module M00033, complete in this genome)
1. L-Aspartate <=> 4-Phospho-L-aspartate. ATP + L-Aspartate <=> ADP + 4-Phospho-L-aspartate (R00480, EC 2.7.2.4). Catalysed by aspartate kinase: CPI83_26785.
2. 4-Phospho-L-aspartate <=> L-Aspartate 4-semialdehyde. L-Aspartate 4-semialdehyde + Orthophosphate + NADP+ <=> 4-Phospho-L-aspartate + NADPH + H+ (R02291, EC 1.2.1.11). Catalysed by aspartate-semialdehyde dehydrogenase: CPI83_26780.
3. L-Aspartate 4-semialdehyde <=> L-2,4-Diaminobutanoate. L-Glutamate + L-Aspartate 4-semialdehyde <=> 2-Oxoglutarate + L-2,4-Diaminobutanoate (R06977, EC 2.6.1.76). Catalysed by diaminobutyrate-2-oxoglutarate transaminase: ectB (CPI83_11300).
4. L-2,4-Diaminobutanoate <=> N(gamma)-Acetyldiaminobutyrate. L-2,4-Diaminobutanoate + Acetyl-CoA <=> N(gamma)-Acetyldiaminobutyrate + CoA (R06978, EC 2.3.1.178). Catalysed by L-2,4-diaminobutyric acid acetyltransferase: ectA (CPI83_11305).
5. N(gamma)-Acetyldiaminobutyrate <=> Ectoine. N(gamma)-Acetyldiaminobutyrate <=> H2O + Ectoine (R06979, EC 4.2.1.108). Catalysed by L-ectoine synthase: ectC (CPI83_11295).

Assimilatory sulfate reduction, sulfate => H2S (module M00176, complete in this genome)
1. Sulfate <=> Adenylyl sulfate. ATP + Sulfate <=> Diphosphate + Adenylyl sulfate (R00529, EC 2.7.7.4). Catalysed by bifunctional enzyme CysN/CysC: cysC (CPI83_10505), CPI83_20915, cysC (CPI83_28260); sulfate adenylyltransferase subunit 1: CPI83_11480; sulfate adenylyltransferase subunit 2: CPI83_10500, CPI83_11485, CPI83_20920, CPI83_28255.
2. Adenylyl sulfate <=> 3'-Phosphoadenylyl sulfate. ATP + Adenylyl sulfate <=> ADP + 3'-Phosphoadenylyl sulfate (R00509, EC 2.7.1.25). Catalysed by bifunctional enzyme CysN/CysC: cysC, CPI83_20915.
3. 3'-Phosphoadenylyl sulfate <=> Sulfite. Thioredoxin + 3'-Phosphoadenylyl sulfate <=> Thioredoxin disulfide + Sulfite + Adenosine 3',5'-bisphosphate (R02021, EC 1.8.4.8). Catalysed by phosphoadenosine phosphosulfate reductase: CPI83_11490, CPI83_30030.
4. Sulfite <=> Hydrogen sulfide. Hydrogen sulfide + 3 NADP+ + 3 H2O <=> Sulfite + 3 NADPH + 3 H+ (R00858, EC 1.8.1.2). Catalysed by sulfite reductase (NADPH) flavoprotein alpha-component: CPI83_01845, CPI83_19255. Alternatively: Hydrogen sulfide + 6 Oxidized ferredoxin + 3 H2O <=> Sulfite + 6 Reduced ferredoxin + 6 H+ (R00859, EC 1.8.7.1). Catalysed by sulfite reductase (ferredoxin): CPI83_11495.

Catechol ortho-cleavage, catechol => 3-oxoadipate (module M00568, complete in this genome)
1. Catechol <=> cis,cis-Muconate. Catechol + Oxygen <=> cis,cis-Muconate (R00817, EC 1.13.11.1). Catalysed by catechol 1,2-dioxygenase: catA (CPI83_03145).
2. cis,cis-Muconate <=> (S)-5-Oxo-2,5-dihydrofuran-2-acetate (R06989, EC 5.5.1.1). Catalysed by muconate cycloisomerase: CPI83_03150.
3. (S)-5-Oxo-2,5-dihydrofuran-2-acetate <=> 2-Oxo-2,3-dihydrofuran-5-acetate (R06990, EC 5.3.3.4). Catalysed by muconolactone D-isomerase: catC (CPI83_03155).
4. 2-Oxo-2,3-dihydrofuran-5-acetate <=> 3-Oxoadipate. 2-Oxo-2,3-dihydrofuran-5-acetate + H2O <=> 3-Oxoadipate (R02991, EC 3.1.1.24). Catalysed by 3-oxoadipate enol-lactonase / 4-carboxymuconolactone decarboxylase: CPI83_03805.

Phosphate acetyltransferase-acetate kinase pathway, acetyl-CoA => acetate (module M00579, complete in this genome)
1. Acetyl-CoA <=> Acetyl phosphate. Acetyl-CoA + Orthophosphate <=> CoA + Acetyl phosphate (R00230, EC 2.3.1.8). Catalysed by phosphate acetyltransferase: CPI83_21820.
2. Acetyl phosphate <=> Acetate. ATP + Acetate <=> ADP + Acetyl phosphate (R00315, EC 2.7.2.1). Catalysed by acetate kinase: CPI83_21815.

Reductive pentose phosphate cycle (Calvin cycle) (module M00165, partly present)
1. CO2 + D-Ribulose 1,5-bisphosphate <=> 3-Phospho-D-glycerate. Reaction R00024.
2. 3-Phospho-D-glycerate <=> 3-Phospho-D-glyceroyl phosphate. ATP + 3-Phospho-D-glycerate <=> ADP + 3-Phospho-D-glyceroyl phosphate (R01512, EC 2.7.2.3). Catalysed by phosphoglycerate kinase: pgk (CPI83_14915).
3. 3-Phospho-D-glyceroyl phosphate <=> D-Glyceraldehyde 3-phosphate. D-Glyceraldehyde 3-phosphate + Orthophosphate + NAD+ <=> 3-Phospho-D-glyceroyl phosphate + NADH + H+ (R01061, EC 1.2.1.12). Catalysed by glyceraldehyde 3-phosphate dehydrogenase (phosphorylating): gap (CPI83_06865), gap (CPI83_14920).
4. D-Glyceraldehyde 3-phosphate <=> Glycerone phosphate (R01015, EC 5.3.1.1). Catalysed by triosephosphate isomerase (TIM): CPI83_14910.
5. D-Glyceraldehyde 3-phosphate + Glycerone phosphate <=> D-Fructose 1,6-bisphosphate. D-Fructose 1,6-bisphosphate <=> Glycerone phosphate + D-Glyceraldehyde 3-phosphate (R01068, EC 4.1.2.13). Catalysed by fructose-bisphosphate aldolase, class II: CPI83_22120.
6. D-Fructose 1,6-bisphosphate <=> D-Fructose 6-phosphate. D-Fructose 1,6-bisphosphate + H2O <=> D-Fructose 6-phosphate + Orthophosphate (R00762, EC 3.1.3.11). Catalysed by fructose-1,6-bisphosphatase II: glpX (CPI83_09075).
7. D-Fructose 6-phosphate + D-Glyceraldehyde 3-phosphate <=> D-Erythrose 4-phosphate + D-Xylulose 5-phosphate. Reaction R01067 (CPI83_14840), as in step 8 of module M00004.
8. D-Erythrose 4-phosphate + Glycerone phosphate <=> Sedoheptulose 1,7-bisphosphate. Sedoheptulose 1,7-bisphosphate <=> Glycerone phosphate + D-Erythrose 4-phosphate (R01829, EC 4.1.2.13). Catalysed by fructose-bisphosphate aldolase, class II: CPI83_22120.
9. From the product of step 7: D-Erythrose 4-phosphate + D-Fructose 6-phosphate <=> Sedoheptulose 7-phosphate + D-Glyceraldehyde 3-phosphate. Reaction R08575 (tal), as in step 7 of module M00004.
10. From the product of step 8: Sedoheptulose 1,7-bisphosphate <=> Sedoheptulose 7-phosphate. Reaction R01845.
11. Sedoheptulose 7-phosphate + D-Glyceraldehyde 3-phosphate <=> D-Ribose 5-phosphate + D-Xylulose 5-phosphate. Reaction R01641 (CPI83_14840), as in step 6 of module M00004.
12. D-Ribose 5-phosphate <=> D-Ribulose 5-phosphate. Reaction R01056 (CPI83_11130), as in step 5 of module M00004.
13. From the product of step 11: D-Xylulose 5-phosphate <=> D-Ribulose 5-phosphate. Reaction R01529 (rpe), as in step 4 of module M00004.
14. D-Ribulose 5-phosphate <=> D-Ribulose 1,5-bisphosphate. Reaction R01523.

Reductive citrate cycle (Arnon-Buchanan cycle) (module M00173, partly present)
1. Acetyl-CoA <=> Pyruvate. Reaction R01196 or R10866.
2. Pyruvate <=> Phosphoenolpyruvate. Reaction R00199 or R00206.
3. Phosphoenolpyruvate <=> Oxaloacetate. Orthophosphate + Oxaloacetate <=> H2O + Phosphoenolpyruvate + CO2 (R00345, EC 4.1.1.31). Catalysed by phosphoenolpyruvate carboxylase: CPI83_14895.
Alternative to steps 2-3: Pyruvate <=> Oxaloacetate. ATP + Pyruvate + HCO3- <=> ADP + Orthophosphate + Oxaloacetate (R00344, EC 6.4.1.1). Catalysed by pyruvate carboxylase: CPI83_17425.
4. Oxaloacetate <=> (S)-Malate. Reaction R00342 (CPI83_15385), as in step 8 of module M00982.
5. (S)-Malate <=> Fumarate. Reaction R01082 (CPI83_09210, aspA), as in step 7 of module M00982.
6. Fumarate <=> Succinate. Reaction R02164 (sdhA, CPI83_19005, CPI83_02550, CPI83_19010), as in step 6 of module M00982.
7. Succinate <=> Succinyl-CoA. ATP + Succinate + CoA <=> ADP + Orthophosphate + Succinyl-CoA (R00405, EC 6.2.1.5). Catalysed by succinyl-CoA synthetase alpha subunit: CPI83_08095; succinyl-CoA synthetase beta subunit: CPI83_08090.
8. Succinyl-CoA <=> 2-Oxoglutarate. Reaction R01197.
9. 2-Oxoglutarate <=> Isocitrate. Isocitrate + NADP+ <=> 2-Oxoglutarate + CO2 + NADPH + H+ (R00267, EC 1.1.1.42). Catalysed by isocitrate dehydrogenase: CPI83_19195.
10. Isocitrate <=> cis-Aconitate. Isocitrate <=> cis-Aconitate + H2O (R01900, EC 4.2.1.3). Catalysed by aconitate hydratase A / 2-methylisocitrate dehydratase: acnA.
11. cis-Aconitate <=> Citrate. Citrate <=> cis-Aconitate + H2O (R01325, EC 4.2.1.3). Catalysed by aconitate hydratase A / 2-methylisocitrate dehydratase: acnA.
12. Citrate <=> (3S)-Citryl-CoA. Reaction R01322.
13. (3S)-Citryl-CoA <=> Oxaloacetate + Acetyl-CoA. Reaction R00354.

Phenylacetate degradation, phenylaxetate => acetyl-CoA/succinyl-CoA (module M00878, partly present)
1. Phenylacetic acid <=> Phenylacetyl-CoA. ATP + Phenylacetic acid + CoA <=> AMP + Diphosphate + Phenylacetyl-CoA (R02539, EC 6.2.1.30). Catalysed by phenylacetate-CoA ligase: paaF (CPI83_02485).
2. Phenylacetyl-CoA <=> 2-(1,2-Epoxy-1,2-dihydrophenyl)acetyl-CoA. Phenylacetyl-CoA + Oxygen + NADPH + H+ <=> 2-(1,2-Epoxy-1,2-dihydrophenyl)acetyl-CoA + H2O + NADP+ (R09838, EC 1.14.13.149). Catalysed by ring-1,2-phenylacetyl-CoA epoxidase subunit PaaA: CPI83_02460; ring-1,2-phenylacetyl-CoA epoxidase subunit PaaB: CPI83_02465; ring-1,2-phenylacetyl-CoA epoxidase subunit PaaC: paaI (CPI83_02470); ring-1,2-phenylacetyl-CoA epoxidase subunit PaaD: paaJ (CPI83_02475).
3. 2-(1,2-Epoxy-1,2-dihydrophenyl)acetyl-CoA <=> 2-Oxepin-2(3H)-ylideneacetyl-CoA (R09837, EC 5.3.3.18). Catalysed by 2-(1,2-epoxy-1,2-dihydrophenyl)acetyl-CoA isomerase: CPI83_02455, CPI83_05760, CPI83_17445.
4. 2-Oxepin-2(3H)-ylideneacetyl-CoA <=> 3-Oxo-5,6-dehydrosuberyl-CoA semialdehyde. 2-Oxepin-2(3H)-ylideneacetyl-CoA + H2O <=> 3-Oxo-5,6-dehydrosuberyl-CoA semialdehyde (R09836, EC 3.3.2.12). Catalysed by oxepin-CoA hydrolase / 3-oxo-5,6-dehydrosuberyl-CoA semialdehyde dehydrogenase: CPI83_02435.
5. 3-Oxo-5,6-dehydrosuberyl-CoA semialdehyde <=> 3-Oxo-5,6-dehydrosuberyl-CoA. 3-Oxo-5,6-dehydrosuberyl-CoA semialdehyde + NADP+ + H2O <=> 3-Oxo-5,6-dehydrosuberyl-CoA + NADPH + H+ (R09820, EC 1.2.1.91). Catalysed by oxepin-CoA hydrolase / 3-oxo-5,6-dehydrosuberyl-CoA semialdehyde dehydrogenase: CPI83_02435.
6. 3-Oxo-5,6-dehydrosuberyl-CoA <=> 5-Carboxy-2-pentenoyl-CoA. 3-Oxo-5,6-dehydrosuberyl-CoA + CoA <=> 5-Carboxy-2-pentenoyl-CoA + Acetyl-CoA (R09839, EC 2.3.1.223). Catalysed by 2-(1,2-epoxy-1,2-dihydrophenyl)acetyl-CoA isomerase: CPI83_02455, CPI83_05760, CPI83_17445.
7. 5-Carboxy-2-pentenoyl-CoA <=> (3S)-3-Hydroxyadipyl-CoA. 5-Carboxy-2-pentenoyl-CoA + H2O <=> (3S)-3-Hydroxyadipyl-CoA (R06942, EC 4.2.1.17). Catalysed by enoyl-CoA hydratase: CPI83_10435, CPI83_17745; 3-hydroxyacyl-CoA dehydrogenase / enoyl-CoA hydratase / 3-hydroxybutyryl-CoA epimerase: CPI83_26950.
8. (3S)-3-Hydroxyadipyl-CoA <=> 3-Oxoadipyl-CoA. (3S)-3-Hydroxyadipyl-CoA + NAD+ <=> 3-Oxoadipyl-CoA + NADH + H+ (R06941, EC 1.1.1.157, 1.1.1.35). Catalysed by 3-hydroxybutyryl-CoA dehydrogenase: CPI83_01860, CPI83_02450, CPI83_05300, CPI83_21305; 3-hydroxyacyl-CoA dehydrogenase / enoyl-CoA hydratase / 3-hydroxybutyryl-CoA epimerase: CPI83_26950.
9. 3-Oxoadipyl-CoA <=> Succinyl-CoA. Succinyl-CoA + Acetyl-CoA <=> CoA + 3-Oxoadipyl-CoA (R00829, EC 2.3.1.16). Catalysed by acetyl-CoA acyltransferase: CPI83_02080, CPI83_02800, CPI83_04370, CPI83_04815, CPI83_04825, CPI83_15695, CPI83_22075, CPI83_24615, CPI83_24780, CPI83_28180.

Lysine degradation, bacteria, L-lysine => glutarate => succinate/acetyl-CoA (module M00957, partly present)
1. L-Lysine <=> 5-Aminopentanamide. L-Lysine + Oxygen <=> 5-Aminopentanamide + CO2 + H2O (R00449, EC 1.13.12.2). Catalysed by lysine 2-monooxygenase: CPI83_25990.
2. 5-Aminopentanamide <=> 5-Aminopentanoate. 5-Aminopentanamide + H2O <=> 5-Aminopentanoate + Ammonia (R02273, EC 3.5.1.30). Catalysed by 5-aminopentanamidase: CPI83_25995.
3. 5-Aminopentanoate <=> 5-Oxopentanoate. 5-Aminopentanoate + 2-Oxoglutarate <=> 5-Oxopentanoate + L-Glutamate (R02274, EC 2.6.1.48). Catalysed by 4-aminobutyrate aminotransferase / (S)-3-amino-2-methylpropionate transaminase / 5-aminovalerate transaminase: gabT (CPI83_02390), gabT (CPI83_25975).
4. 5-Oxopentanoate <=> Glutarate. 5-Oxopentanoate + NAD+ + H2O <=> Glutarate + NADH + H+ (R02401, EC 1.2.1.20). Catalysed by succinate-semialdehyde dehydrogenase / glutarate-semialdehyde dehydrogenase: CPI83_04210, CPI83_08065, CPI83_25970, CPI83_28430.
5. Glutarate + 2-Oxoglutarate <=> (S)-2-Hydroxyglutarate + Succinate. Reaction R12216.
6. (S)-2-Hydroxyglutarate <=> 2-Oxoglutarate. Reaction R12217.
7. From the product of step 4: Glutarate <=> Glutaryl-CoA. Reaction R13035.
8. Glutaryl-CoA <=> Crotonoyl-CoA. Glutaryl-CoA + Electron-transferring flavoprotein <=> Crotonoyl-CoA + Reduced electron-transferring flavoprotein + CO2 (R02488, EC 1.3.8.6). Catalysed by glutaryl-CoA dehydrogenase: CPI83_05995.
9. Crotonoyl-CoA <=> (S)-3-Hydroxybutanoyl-CoA. (S)-3-Hydroxybutanoyl-CoA <=> Crotonoyl-CoA + H2O (R03026, EC 4.2.1.17). Catalysed by enoyl-CoA hydratase: CPI83_10435, CPI83_17745; 3-hydroxyacyl-CoA dehydrogenase / enoyl-CoA hydratase / 3-hydroxybutyryl-CoA epimerase: CPI83_26950.
10. (S)-3-Hydroxybutanoyl-CoA <=> Acetoacetyl-CoA. (S)-3-Hydroxybutanoyl-CoA + NAD+ <=> Acetoacetyl-CoA + NADH + H+ (R01975, EC 1.1.1.35). Catalysed by 3-hydroxyacyl-CoA dehydrogenase / enoyl-CoA hydratase / 3-hydroxybutyryl-CoA epimerase: CPI83_26950.
11. Acetoacetyl-CoA <=> Acetyl-CoA. 2 Acetyl-CoA <=> CoA + Acetoacetyl-CoA (R00238, EC 2.3.1.16, 2.3.1.9). Catalysed by acetyl-CoA C-acetyltransferase: CPI83_03795, CPI83_04300, CPI83_04415, CPI83_07760, CPI83_07765, CPI83_08490, CPI83_08930, CPI83_10735, CPI83_23240, CPI83_23665, CPI83_24590, CPI83_26850, CPI83_26955, CPI83_27860; acetyl-CoA acyltransferase: CPI83_02080, CPI83_02800, CPI83_04370, CPI83_04815, CPI83_04825, CPI83_15695, CPI83_22075, CPI83_24615, CPI83_24780, CPI83_28180.

F420 biosynthesis, archaea (module M00378, partly present)
1. 5-Amino-6-(1-D-ribitylamino)uracil <=> 5-Amino-5-(4-hydroxybenzyl)-6-(D-ribitylimino)-5,6-dihydrouracil. 5-Amino-6-(1-D-ribitylamino)uracil + L-Tyrosine + S-Adenosyl-L-methionine <=> 5-Amino-5-(4-hydroxybenzyl)-6-(D-ribitylimino)-5,6-dihydrouracil + Iminoglycine + L-Methionine + 5'-Deoxyadenosine (R12161, EC 2.5.1.147). Catalysed by FO synthase: fbiC (CPI83_09345).
2. 5-Amino-5-(4-hydroxybenzyl)-6-(D-ribitylimino)-5,6-dihydrouracil <=> 7,8-Didemethyl-8-hydroxy-5-deazariboflavin. 5-Amino-5-(4-hydroxybenzyl)-6-(D-ribitylimino)-5,6-dihydrouracil + S-Adenosyl-L-methionine <=> 7,8-Didemethyl-8-hydroxy-5-deazariboflavin + Ammonia + L-Methionine + 5'-Deoxyadenosine (R12162, EC 4.3.1.32). Catalysed by FO synthase: fbiC.
3. New starting compound: (2S)-2-Phospholactate <=> (2S)-Lactyl-2-diphospho-5'-guanosine. (2S)-2-Phospholactate + GTP <=> (2S)-Lactyl-2-diphospho-5'-guanosine + Diphosphate (R09397, EC 2.7.7.68). Catalysed by 2-phospho-L-lactate/phosphoenolpyruvate guanylyltransferase: cofC (CPI83_17485).
4. (2S)-Lactyl-2-diphospho-5'-guanosine + 7,8-Didemethyl-8-hydroxy-5-deazariboflavin <=> Coenzyme F420-0. 7,8-Didemethyl-8-hydroxy-5-deazariboflavin + (2S)-Lactyl-2-diphospho-5'-guanosine <=> Coenzyme F420-0 + GMP (R09398, EC 2.7.8.28). Catalysed by LPPG:FO 2-phospho-L-lactate transferase: CPI83_18540.
5. Coenzyme F420-0 <=> Coenzyme F420-1. Coenzyme F420-0 + GTP + L-Glutamate <=> Coenzyme F420-1 + GDP + Orthophosphate (R09399, EC 6.3.2.31). Catalysed by dehydro coenzyme F420 reductase / coenzyme F420-0:L-glutamate ligase / coenzyme F420-1:gamma-L-glutamate ligase: CPI83_18545.
6. Coenzyme F420-1 <=> Coenzyme F420. Coenzyme F420-1 + GTP + L-Glutamate <=> Coenzyme F420 + GDP + Orthophosphate (R09400, EC 6.3.2.34). Catalysed by dehydro coenzyme F420 reductase / coenzyme F420-0:L-glutamate ligase / coenzyme F420-1:gamma-L-glutamate ligase: CPI83_18545.

Xylene degradation, xylene => methylbenzoate (module M00537, partly present)
1. p-Xylene <=> 4-Methylbenzyl alcohol. Reaction R05288.
2. 4-Methylbenzyl alcohol <=> p-Tolualdehyde. 4-Methylbenzyl alcohol + NAD+ <=> p-Tolualdehyde + NADH + H+ (R05282, EC 1.1.1.90). Catalysed by aryl-alcohol dehydrogenase: CPI83_06315.
3. p-Tolualdehyde <=> Toluate. p-Tolualdehyde + NADP+ + H2O <=> Toluate + NADPH + H+ (R05289, EC 1.2.1.28). Catalysed by benzaldehyde dehydrogenase (NAD): CPI83_02265.
4. New starting compound: o-Xylene <=> 2-Methylbenzyl alcohol. Reaction R05442.
5. 2-Methylbenzyl alcohol <=> 2-Methylbenzaldehyde. 2-Methylbenzyl alcohol + NAD+ <=> 2-Methylbenzaldehyde + NADH + H+ (R05348, EC 1.1.1.90). Catalysed by aryl-alcohol dehydrogenase: CPI83_06315.
6. 2-Methylbenzaldehyde <=> o-Toluate. 2-Methylbenzaldehyde + NADP+ + H2O <=> o-Toluate + NADPH + H+ (R05663, EC 1.2.1.28). Catalysed by benzaldehyde dehydrogenase (NAD): CPI83_02265.
7. New starting compound: m-Xylene <=> 3-Methylbenzyl alcohol. Reaction R05443.
8. 3-Methylbenzyl alcohol <=> 3-Methylbenzaldehyde. 3-Methylbenzyl alcohol + NAD+ <=> 3-Methylbenzaldehyde + NADH + H+ (R05347, EC 1.1.1.90). Catalysed by aryl-alcohol dehydrogenase: CPI83_06315.
9. 3-Methylbenzaldehyde <=> m-Methylbenzoate. 3-Methylbenzaldehyde + NADP+ + H2O <=> m-Methylbenzoate + NADPH + H+ (R05664, EC 1.2.1.28). Catalysed by benzaldehyde dehydrogenase (NAD): CPI83_02265.

Toluene degradation, toluene => benzoate (module M00538, partly present)
1. Toluene <=> Benzyl alcohol. Reaction R02550.
2. Benzyl alcohol <=> Benzaldehyde. Benzyl alcohol + NAD+ <=> Benzaldehyde + NADH + H+ (R01763, EC 1.1.1.90). Catalysed by aryl-alcohol dehydrogenase: CPI83_06315.
3. Benzaldehyde <=> Benzoate. Benzaldehyde + NAD+ + H2O <=> Benzoate + NADH + H+ (R01419, EC 1.2.1.28). Catalysed by benzaldehyde dehydrogenase (NAD): CPI83_02265.

Further reactions
Acetyl-CoA <=> Malonyl-CoA. ATP + Acetyl-CoA + HCO3- <=> ADP + Orthophosphate + Malonyl-CoA (R00742, EC 6.4.1.2). Catalysed by acetyl-CoA/propionyl-CoA/long-chain acyl-CoA carboxylase, biotin carboxylase, biotin carboxyl carrier protein: CPI83_18700; acetyl-CoA/propionyl-CoA carboxylase carboxyl transferase subunit: CPI83_11865.
3-Hydroxypropionyl-CoA <=> Propenoyl-CoA. 3-Hydroxypropionyl-CoA <=> Propenoyl-CoA + H2O (R03045, EC 4.2.1.116, 4.2.1.17). Catalysed by enoyl-CoA hydratase: CPI83_10435, CPI83_17745; 3-hydroxyacyl-CoA dehydrogenase / enoyl-CoA hydratase / 3-hydroxybutyryl-CoA epimerase: CPI83_26950; 3-hydroxypropionyl-coenzyme A dehydratase: CPI83_27150.
Propanoyl-CoA <=> (S)-Methylmalonyl-CoA. ATP + Propanoyl-CoA + HCO3- <=> ADP + Orthophosphate + (S)-Methylmalonyl-CoA (R01859, EC 6.4.1.3). Catalysed by acetyl-CoA/propionyl-CoA/long-chain acyl-CoA carboxylase, biotin carboxylase, biotin carboxyl carrier protein: CPI83_18700; acetyl-CoA/propionyl-CoA carboxylase carboxyl transferase subunit: CPI83_11865; propionyl-CoA/long-chain acyl-CoA carboxylase carboxyl transferase subunit: CPI83_18650.
(S)-Methylmalonyl-CoA <=> (R)-Methylmalonyl-CoA. (R)-Methylmalonyl-CoA <=> (S)-Methylmalonyl-CoA (R02765, EC 5.1.99.1). Catalysed by methylmalonyl-CoA/ethylmalonyl-CoA epimerase: mce (CPI83_10730).
(R)-Methylmalonyl-CoA <=> Succinyl-CoA (R00833, EC 5.4.99.2). Catalysed by methylmalonyl-CoA mutase: CPI83_14620, mutA (CPI83_14625).
2-Methylfumaryl-CoA <=> 3-Methylfumaryl-CoA (R09283, EC 5.4.1.3). Catalysed by 2-methylfumaryl-CoA isomerase: CPI83_04385.
2-Hydroxymuconate semialdehyde <=> 2-Hydroxymuconate. 2-Hydroxymuconate semialdehyde + NAD+ + H2O <=> 2-Hydroxymuconate + NADH + H+ (R02762, EC 1.2.1.85). Catalysed by aminomuconate-semialdehyde/2-hydroxymuconate-6-semialdehyde dehydrogenase: CPI83_26550.
gamma-Oxalocrotonate <=> 2-Hydroxy-2,4-pentadienoate. gamma-Oxalocrotonate <=> 2-Hydroxy-2,4-pentadienoate + CO2 (R02602, EC 4.1.1.77). Catalysed by 2-oxo-3-hexenedioate decarboxylase: CPI83_26545.
2-Hydroxy-5-methyl-cis,cis-muconic semialdehyde <=> 2-Hydroxy-5-methyl-cis,cis-muconate. 2-Hydroxy-5-methyl-cis,cis-muconic semialdehyde + NAD+ + H2O <=> 2-Hydroxy-5-methyl-cis,cis-muconate + NADH + H+ (R05353, EC 1.2.1.85). Catalysed by aminomuconate-semialdehyde/2-hydroxymuconate-6-semialdehyde dehydrogenase: CPI83_26550.
2-Oxo-5-methyl-cis-muconate <=> 2-Hydroxy-cis-hex-2,4-dienoate. 2-Oxo-5-methyl-cis-muconate <=> 2-Hydroxy-cis-hex-2,4-dienoate + CO2 (R05374, EC 4.1.1.77). Catalysed by 2-oxo-3-hexenedioate decarboxylase: CPI83_26545.
(2S)-Ethylmalonyl-CoA <=> (2R)-Ethylmalonyl-CoA (R09979, EC 5.1.99.1). Catalysed by methylmalonyl-CoA/ethylmalonyl-CoA epimerase: mce.
Oxaloacetate + Acetyl-CoA <=> Citrate. Citrate + CoA <=> Acetyl-CoA + H2O + Oxaloacetate (R00351, EC 2.3.3.1, 2.3.3.5). Catalysed by citrate synthase: CPI83_07190, CPI83_07210; 2-methylcitrate synthase: CPI83_05120.
Isocitrate <=> Oxalosuccinate. Isocitrate + NADP+ <=> Oxalosuccinate + NADPH + H+ (R01899, EC 1.1.1.42). Catalysed by isocitrate dehydrogenase: CPI83_19195.
Oxalosuccinate <=> 2-Oxoglutarate. Oxalosuccinate <=> 2-Oxoglutarate + CO2 (R00268, EC 1.1.1.42). Catalysed by isocitrate dehydrogenase: CPI83_19195.
